iAK692_autotrophy.xml (MEWorkbench/biocomponents): Macromolecules
Organism: an organism or community that the file does not name
9 reactions.

1. SP0689
   alpha-D-glucose-6-phosphate + H2O -> cyclitol + phosphate  (cytosol)

2. SP0694
   0.732 dTDP-alpha-L-rhamnose + 0.124 UDP-D-glucose + 0.051 cyclitol + 0.03 peptidoglycan + 0.043 glycogen + 0.022 CMP-N-acetylneuraminate + 5 ATP -> carbohydrate + 5 ADP + 5 phosphate + 0.732 dTDP + 0.124 UDP + 0.022 CMP  (cytosol)

3. SP0690
   sn-glycerol-3-phosphate + 0.922 Palmitoyl-ACP (n-C16:0ACP) + 0.212 cis-hexadec-9-enoyl-[acyl-carrier protein] (n-C16:1) + 0.059 Octadecanoyl-ACP (n-C18:0ACP) + 0.101 cis-octadec-11-enoyl-[acyl-carrier protein] (n-C18:1(9)) + 0.271 linoleic-ACP + 0.435 g-linolenic-ACP -> phosphatidic-acid + 2 acyl-carrier-protein  (cytosol)

4. SP0692
   phosphatidic-acid + sn-glycerol-3-phosphate + CTP -> glycerol + phosphate + CMP + diphosphate  (cytosol)

5. SP0696
   0.32 monogalactosyldiacylglycerol + 0.131 digalactosyldiacylglycerol + 0.147 sulfoquinovosyldiacylglycerol + 0.216 glycerol + 0.186 triglyceride + ATP -> lipid + ADP + phosphate  (cytosol)

6. SP0693
   sn-glycerol-3-phosphate + 0.956 Palmitoyl-ACP (n-C16:0ACP) + 0.573 cis-hexadec-9-enoyl-[acyl-carrier protein] (n-C16:1) + 0.299 Octadecanoyl-ACP (n-C18:0ACP) + 0.425 cis-octadec-11-enoyl-[acyl-carrier protein] (n-C18:1(9)) + 0.377 linoleic-ACP + 0.37 g-linolenic-ACP + H2O -> triglyceride + 3 acyl-carrier-protein + phosphate  (cytosol)

7. SP0695
   0.058 L-isoleucine + 0.094 L-leucine + 0.036 L-lysine + 0.018 L-methionine + 0.039 L-phenylalanine + 0.054 L-threonine + 0.009 L-tryptophan + 0.076 L-valine + 0.053 L-arginine + 0.014 L-histidine + 0.101 L-alanine + 0.098 L-aspartate + 0.132 L-glutamate + 0.007 L-cysteine + 0.086 glycine + 0.038 L-proline + 0.054 L-serine + 0.033 L-tyrosine + 2 GTP + 55 ATP + 2 H2O -> protein + 2 GDP + 55 ADP + diphosphate + 55 phosphate  (cytosol)

8. SP0697
   0.262 ATP + 0.322 GTP + 0.216 UTP + 0.2 CTP + 2 ATP -> RNA + diphosphate + 2 ADP + 2 phosphate  (cytosol)

9. SP0698
   0.279 dTTP + 0.222 dCTP + 0.222 dGTP + 0.279 dATP + 5 ATP -> DNA + diphosphate + 5 ADP + 5 phosphate  (cytosol)